protocatechuate degradation II (ortho-cleavage pathway) in Pseudomonas putida KT2440
Subsystem of RA9 (SystemsBioinformatics/pub-data), a genome-scale metabolic model of Pseudomonas putida KT2440. It holds 3 reactions and 4 genes.

- (4,5-dihydro-5-oxofuran-2-yl)-acetate + H2O => 3-oxoadipate + H+ in the system. beta-ketoadipate enol-lactone hydrolase (EC 3.1.1.24), encoded by PP_1380.
- protocatechuate + oxygen => 3-carboxy-cis,cis-muconate + 2 H+ in the system. protocatechuate 3,4-dioxygenase;protocatechuate:oxygen 3,4-oxidoreductase (EC 1.13.11.3), encoded by PP_4655 or PP_4656.
- 3-carboxy-cis,cis-muconate + H+ => (2-carboxy-2,5-dihydro-5-oxofuran-2-yl)-acetate in the system. 3-carboxymuconate cycloisomerase (EC 5.5.1.2), encoded by PP_1379.